filtered-Reactions.tbl (DriesClose/Validation-PaRMMoSaHN): spermidine biosynthesis I
Organism: an organism or community that the file does not name
4 reactions and 2 genes.

- H+ + S-Adenosyl-L-methionine → CO2 + S-Adenosylmethioninamine in the cytosol. S-adenosyl-L-methionine carboxy-lyase [(5-deoxy-5-adenosyl)(3-aminopropyl)methylsulfonium-forming] (EC 4.1.1.50), encoded by EGBHEG_09230.
- S-Adenosylmethioninamine + Putrescine ⇌ H+ + 5-Methylthioadenosine + Spermidine in the cytosol. S-Adenosylmethioninamine:putrescine 3-aminopropyltransferase (EC 2.5.1.16), encoded by EGBHEG_09240.
- S-Adenosylmethioninamine + Spermidine ⇌ H+ + 5-Methylthioadenosine + Spermine in the cytosol. S-adenosylmethioninamine:spermidine 3-aminopropyltransferase (EC 2.5.1.16), encoded by EGBHEG_09240.
- S-Adenosylmethioninamine + Cadaverine ⇌ H+ + 5-Methylthioadenosine + Aminopropylcadaverine in the cytosol. S-adenosylmethioninamine:cadaverine 3-aminopropyltransferase (EC 2.5.1.16), encoded by EGBHEG_09240.